One subsystem of 1529.18 (emmamglass/ProbioticsAndWomensHealth), a genome-scale metabolic model of Clostridium cadaveris: 3 reactions and 2 genes.
The model file names no subsystems; reactions are grouped by the subsystem or pathway that their identifiers have in BiGG, VMH, KEGG or MetaCyc, so a group may be only a fragment of its pathway.
The model names genes by KEGG entries, such as rho:RHOM_13905. These are probably homologs, not this organism's own genes.

- 3-Methyl-2-oxobutanoate + H2O + Acetyl-CoA -> 2-Isopropylmalate + CoA + H+ in the cytosol. 2-Isopropylmalate Synthase (EC 2.3.3.13, 4.1.3.12), encoded by rho:RHOM_13905.
- L-Isoleucine + H2O + NAD <-> 3MOP + NADH + NH3 + H+ in the cytosol. L-Isoleucine:NAD+ oxidoreductase(deaminating) (EC 1.4.1.9), encoded by elim:B2M23_09100.
- Pyruvate + H+ + 2-Oxobutyrate <-> CO2 + 2-Aceto-2-hydroxybutanoate in the cytosol. 2-aceto-2-hydroxy-butyrate synthase (EC 2.2.1.6), no gene assigned.

Subsystem: Valine, leucine and isoleucine biosynthesis